# Sulfur cycle - Candidatus Nitrohelix vancouverensis
KEGG pathway nva01320
Organism: Candidatus Nitrohelix vancouverensis (Prokaryotes > Bacteria > Nitrospinota > Nitrohelix)
The steps and any description are KEGG's general ones. This genome's genes are matched to them by orthology.
Only part of this genome's gene assignments is listed here.
Class: Pathway map

[Assimilatory sulfate reduction, sulfate => H2S (module M00176, complete in this genome)]
1. Sulfate => Adenylyl sulfate. Reaction R00529.
2. Adenylyl sulfate => 3'-Phosphoadenylyl sulfate. ATP + Adenylyl sulfate <=> ADP + 3'-Phosphoadenylyl sulfate (R00509, EC 2.7.1.25). Catalysed by adenylylsulfate kinase: cysC (G3M78_01050).
3. 3'-Phosphoadenylyl sulfate => Sulfite. Thioredoxin + 3'-Phosphoadenylyl sulfate <=> Thioredoxin disulfide + Sulfite + Adenosine 3',5'-bisphosphate (R02021, EC 1.8.4.8). Catalysed by phosphoadenosine phosphosulfate reductase: G3M78_12405.
4. Sulfite => Hydrogen sulfide. Reaction R00858 or R00859.

[Further reactions]
Hydrogen sulfide => L-Cysteine. O-Acetyl-L-serine + Hydrogen sulfide <=> L-Cysteine + Acetate (R00897, EC 2.5.1.47). Catalysed by cysteine synthase: G3M78_02595, cysK (G3M78_12920).

[Modules complete in this genome]
Cysteine biosynthesis, serine => cysteine (M00021)
Assimilatory sulfate reduction, sulfate => H2S (M00176)
